Methane metabolism in Pseudomonas paraeruginosa PA7
Subsystem of Pseudomonas_aeruginosa_PA7_SEED_model (liaochen1988/Source_code_for_Pseudomonas_Metabolomics_Paper), a genome-scale metabolic model of Pseudomonas paraeruginosa PA7. It holds 3 reactions and 4 genes.
The model file names no subsystems; reactions are grouped by the subsystem or pathway that their identifiers have in BiGG, VMH, KEGG or MetaCyc, so a group may be only a fragment of its pathway.

reaction | equation | compartment | EC | gene rule | PMID
S-(hydroxymethyl)glutathione dehydrogenase | NAD + S-(Hydroxymethyl)glutathione <=> NADH + H+ + S-Formylglutathione | cytosol_0 | 1.-.-.-, 1.1.1.284 | fig|287.6657.peg.1486 | -
D-Fructose-1,6-bisphosphate 1-phosphohydrolase | H2O + D-fructose-1,6-bisphosphate => Phosphate + D-fructose-6-phosphate | cytosol_0 | 3.1.3.11 | fig|287.6657.peg.5750 or fig|287.6657.peg.6 | -
D fructose 1 6 bisphosphate D glyceraldehyde 3 phosphate lyase glycerone phosphate forming | D-fructose-1,6-bisphosphate <=> Glycerone-phosphate + Glyceraldehyde3-phosphate | cytosol_0 | 4.1.2.13 | fig|287.6657.peg.661 | -

Genes: fig|287.6657.peg.1486, fig|287.6657.peg.5750, fig|287.6657.peg.6, fig|287.6657.peg.661